ROS detoxification in Homo sapiens
Subsystem of Recon2.v04 (opencobra/cobratoolbox), a genome-scale metabolic model of Homo sapiens. It holds 7 reactions and 4 genes.

- 2 Hydrogen peroxide => O2 + 2 H2O in the mitochondrion. catalase (EC 1.11.1.6), encoded by CAT. PMID 1657986, 3755525.
- 2 H+ + 2 superoxide => O2 + Hydrogen peroxide in the cytosol. superoxide dismutase (EC 1.15.1.1), encoded by SOD1. PMID 1332049, 3889846.
- 2 H+ + 2 superoxide => Hydrogen peroxide + O2 in the extracellular space. superoxide dismutase, extracellular (EC 1.15.1.1), encoded by SOD3. PMID 12126755, 3476950, 9228011.
- 2 H+ + 2 superoxide => O2 + Hydrogen peroxide in the mitochondrion. superoxide dismutase (EC 1.15.1.1), encoded by SOD2. PMID 12649272, 9376114. TV (8-15-2003)
- 2 H+ + 2 superoxide => Hydrogen peroxide + O2 in the nucleus. superoxide dismutase, nuclear (EC 1.15.1.1), encoded by SOD1. PMID 1332049, 3889846.
- 2 H+ + 2 superoxide => O2 + Hydrogen peroxide in the peroxisome. superoxide dismutase, peroxisome (EC 1.15.1.1), encoded by SOD1. PMID 1332049, 3889846.
- 2 Hydrogen peroxide => 2 H2O + O2 in the cytosol. hydrogen-peroxide:hydrogen-peroxide oxidoreductase EC:1.11.1.6, encoded by CAT. PMID 12054464, 1657986.